Nucleotides in Bacillus subtilis subsp. subtilis str. 168
Subsystem of Mergem of Model Exported from COBRA Toolbox translated to bigg (mergem v1.1.0) (felipeg210303/Bacillus_GEMs_Paper), a genome-scale metabolic model of Bacillus subtilis subsp. subtilis str. 168. It holds 4 reactions and 6 genes.
The model file names no subsystems; reactions are grouped by the subsystem or pathway that their identifiers have in BiGG, VMH, KEGG or MetaCyc, so a group may be only a fragment of its pathway.

1. nucleoside diphosphate kinase ATPUDP, EC 2.7.4.6
   ATP + UDP <=> ADP + UTP  (cytoplasm)
   Genes: ndk

2. 5 nucleotidase AMP, EC 3.1.3.5
   AMP + H2O => Adenosine + Phosphate  (cytoplasm)
   Genes: yfkN

3. sulfate adenylyltransferase, EC 2.7.7.4
   ATP + H + Sulfate <=> Adenosine 5 phosphosulfate + Diphosphate  (cytoplasm)
   Genes: sat

4. thioredoxin reductase NADPH, EC 1.6.4.5, 1.8.1.9
   H + Nicotinamide adenine dinucleotide phosphate reduced + Oxidized_thioredoxin => NADP+ + Reduced_thioredoxin  (cytoplasm)
   Genes: trxB or trxBB or ffoR